Butirosin and neomycin biosynthesis in Kluyveromyces lactis (strain ATCC 8585 / CBS 2359 / DSM 70799 / NBRC 1267 / NRRL Y-1140 / WM37)
Subsystem of Path2Models BMID000000140836, a genome-scale metabolic model of Kluyveromyces lactis (strain ATCC 8585 / CBS 2359 / DSM 70799 / NBRC 1267 / NRRL Y-1140 / WM37). It holds 1 reaction and 2 genes.
The model assigns no subsystems; reactions are grouped by the KEGG pathway of their KEGG reaction, so a group may be only a fragment of its pathway. Arrows are two-way because the pipeline did not curate directions.

- H(+) + beta-D-glucose 6-phosphate(2-) + ADP ⇌ ATP + D-glucopyranose in the intracellular. ATP:D-glucose 6-phosphotransferase (EC 2.7.1.1, 2.7.1.2), encoded by KLLA0C01155g or KLLA0D11352g.

Genes: KLLA0C01155g, KLLA0D11352g